1018_or_mb1_mdr_rdr_dp_mb2_lib_bz_fix (JorgeAEP/JorgeEspejel_MasterThesis): Valine, leucine, and isoleucine metabolism
Organism: an organism or community that the file does not name
26 reactions and 44 genes.
The model file names no subsystems; reactions are grouped by the subsystem or pathway that their identifiers have in BiGG, VMH, KEGG or MetaCyc, so a group may be only a fragment of its pathway.

- (S)-3-Hydroxyisobutyryl-CoA + H2O -> 3-Hydroxy-2-methylpropanoate + Coenzyme A + H+ in the cytosol. 3-hydroxyisobutyryl-CoA hydrolase (EC 3.1.2.4), encoded by ALHEKM_02990.
- 3-Hydroxy-2-methylpropanoate + Nicotinamide adenine dinucleotide -> H+ + (S)-Methylmalonate semialdehyde + Nicotinamide adenine dinucleotide - reduced in the cytosol. 3-hydroxyisobutyrate dehydrogenase (EC 1.1.1.35), encoded by ALHEKM_02991.
- L-Alanine + (S)-Methylmalonate semialdehyde <-> L-3-Amino-isobutanoate + Pyruvate in the cytosol. L 3 aminoisobutyrate transaminase, encoded by ALHEKM_04135.
- 2-Oxobutanoate + H+ + Pyruvate -> (S)-2-Aceto-2-hydroxybutanoate + CO2 in the cytosol. 2-aceto-2-hydroxybutanoate synthase (EC 2.2.1.6), encoded by ALHEKM_00951 or ALHEKM_02239 or ALHEKM_02328 or ALHEKM_03800 or ALHEKM_04255 or ALHEKM_06940 or (ALHEKM_03799 and ALHEKM_03800).
- (S)-2-Aceto-2-hydroxybutanoate + H+ + Nicotinamide adenine dinucleotide phosphate - reduced <-> (R)-2,3-Dihydroxy-3-methylpentanoate + Nicotinamide adenine dinucleotide phosphate in the cytosol. Ketol-acid reductoisomerase (2-Acetolactate) (EC 1.1.1.86), encoded by ALHEKM_03798.
- (R)-2,3-Dihydroxy-3-methylpentanoate -> (S)-3-Methyl-2-oxopentanoate + H2O in the cytosol. Dihydroxy-acid dehydratase (2,3-dihydroxy-3-methylpentanoate) (EC 4.2.1.9), encoded by ALHEKM_03066 or ALHEKM_03287 or ALHEKM_05267 or ALHEKM_06372.
- 2-Oxoglutarate + L-Isoleucine <-> (S)-3-Methyl-2-oxopentanoate + L-Glutamate in the cytosol. Isoleucine transaminase (EC 2.6.1.42), encoded by ALHEKM_02622 or ALHEKM_06893.
- 2-Oxoglutarate + L-Leucine <-> 4-Methyl-2-oxopentanoate + L-Glutamate in the cytosol. Leucine transaminase (EC 2.6.1.42, 2.6.1.6, 2.6.1.67), encoded by ALHEKM_02622 or ALHEKM_06893.
- H2O + L-Leucine + Nicotinamide adenine dinucleotide <-> 4-Methyl-2-oxopentanoate + H+ + Nicotinamide adenine dinucleotide - reduced + Ammonium in the cytosol. L leucine dehydrogenase (EC 1.4.1.9), encoded by ALHEKM_07116.
- 2-Oxoglutarate + L-Valine <-> 3-Methyl-2-oxobutanoate + L-Glutamate in the cytosol. Valine transaminase (EC 2.6.1.42, 2.6.1.6), encoded by ALHEKM_01926 or ALHEKM_02622.
- 3-Methyl-2-oxobutanoate + Acetyl-CoA + H2O -> 3-Carboxy-3-hydroxy-4-methylpentanoate + Coenzyme A + H+ in the cytosol. 2-isopropylmalate synthase (EC 2.3.3.13), encoded by ALHEKM_03795 or ALHEKM_03796.
- 2-Isopropylmaleate + H2O <-> 3-Carboxy-3-hydroxy-4-methylpentanoate in the cytosol. 2-isopropylmalate hydratase (EC 4.2.1.33), encoded by ALHEKM_01140 or ALHEKM_02180 or ALHEKM_05610 or ALHEKM_05611 or ALHEKM_06312 or (ALHEKM_02179 and ALHEKM_02180) or (ALHEKM_05610 and ALHEKM_05611).
- H2O + Nicotinamide adenine dinucleotide + L-Valine <-> 3-Methyl-2-oxobutanoate + H+ + Nicotinamide adenine dinucleotide - reduced + Ammonium in the cytosol. Valine dehydrogenase (EC 1.4.1.23, 1.4.1.9), encoded by ALHEKM_07116.
- 3-Methyl-2-oxobutanoate + L-Alanine <-> Pyruvate + L-Valine in the cytosol. Valine-pyruvate aminotransferase (EC 2.6.1.66), encoded by ALHEKM_01583 or ALHEKM_03132.
- H+ + 2 Pyruvate -> (S)-2-Acetolactate + CO2 in the cytosol. Acetolactate synthase (EC 2.2.1.6), encoded by ALHEKM_00951 or ALHEKM_02239 or ALHEKM_02328 or ALHEKM_03800 or ALHEKM_04255 or ALHEKM_06940 or (ALHEKM_03799 and ALHEKM_03800).
- (R)-2,3-Dihydroxy-3-methylbutanoate + Nicotinamide adenine dinucleotide phosphate <-> (S)-2-Acetolactate + H+ + Nicotinamide adenine dinucleotide phosphate - reduced in the cytosol. Ketol-acid reductoisomerase (2,3-dihydroxy-3-methylbutanoate) (EC 1.1.1.383, 1.1.1.86), encoded by ALHEKM_03798.
- 2 Isobutyryl-CoA + O2 -> 2 2-Methylprop-2-enoyl-CoA + 2 H2O in the cytosol. Acyl CoA dehydrogenase  isobutyryl CoA (EC 1.3.99.2), encoded by ALHEKM_01197 or ALHEKM_04888 or ALHEKM_05126.
- (R)-2,3-Dihydroxy-3-methylbutanoate -> 3-Methyl-2-oxobutanoate + H2O in the cytosol. Dihydroxy-acid dehydratase (2,3-dihydroxy-3-methylbutanoate) (EC 4.2.1.9), encoded by ALHEKM_03066 or ALHEKM_03287 or ALHEKM_05267 or ALHEKM_06372.
- 3-Carboxy-2-hydroxy-4-methylpentanoate + Nicotinamide adenine dinucleotide -> 3-Carboxy-4-methyl-2-oxopentanoate + H+ + Nicotinamide adenine dinucleotide - reduced in the cytosol. 3-isopropylmalate dehydrogenase (EC 1.1.1.85), encoded by ALHEKM_01541 or ALHEKM_02178 or ALHEKM_04069 or ALHEKM_05105 or ALHEKM_06310.
- 3-Carboxy-4-methyl-2-oxopentanoate + H+ -> 4-Methyl-2-oxopentanoate + CO2 in the cytosol. 2-Oxo-4-methyl-3-carboxypentanoate decarboxylation (EC 1.1.1.85), encoded by ALHEKM_04069 (can also be spontaneous).
- 3-Carboxy-2-hydroxy-4-methylpentanoate <-> 2-Isopropylmaleate + H2O in the cytosol. 3-isopropylmalate dehydratase (EC 4.2.1.33), encoded by ALHEKM_01140 or ALHEKM_02180 or ALHEKM_05610 or ALHEKM_05611 or ALHEKM_06312 or (ALHEKM_02179 and ALHEKM_02180) or (ALHEKM_05610 and ALHEKM_05611).
- 3-Methylbutanoic acid + ATP + Coenzyme A -> AMP + Isovaleryl-CoA + Diphosphate in the cytosol. Isovaleryl CoA synthetase, encoded by ALHEKM_01645.
- Flavin adenine dinucleotide oxidized + 2-methylbutanoyl-CoA -> Flavin adenine dinucleotide reduced + 4 H+ + Trans-2-Methylbut-2-enoyl-CoA in the cytosol. MB2CFO, encoded by ALHEKM_05126.
- 2-Methyl-3-oxopropanoate + Coenzyme A + Nicotinamide adenine dinucleotide -> CO2 + Nicotinamide adenine dinucleotide - reduced + Propanoyl-CoA in the cytosol. Methylmalonate semialdehyde dehydrogenase (EC 1.2.1.27), encoded by ALHEKM_04084.
- L-Threonine -> 2-Oxobutanoate + Ammonium in the cytosol. L-threonine deaminase (EC 4.3.1.19), encoded by ALHEKM_01576 or ALHEKM_04853 or ALHEKM_05240 or ALHEKM_06595 or ALHEKM_06801.
- 2-Oxobutanoate + Hydroxy ethyl Thiamin diphosphate -> (S)-2-Aceto-2-hydroxybutanoate + Thiamine diphosphate in the cytosol. Isoleucine biosynthesi step i, encoded by ALHEKM_03800 or ALHEKM_06940.

Genes: ALHEKM_04135, ALHEKM_02990, ALHEKM_00951, ALHEKM_02239, ALHEKM_02328, ALHEKM_03800, ALHEKM_04255, ALHEKM_06940, ALHEKM_03799, ALHEKM_01197, ALHEKM_04888, ALHEKM_05126, ALHEKM_03066, ALHEKM_03287, ALHEKM_05267, ALHEKM_06372, ALHEKM_02991, ALHEKM_02622, ALHEKM_06893, ALHEKM_01541, ALHEKM_02178, ALHEKM_04069, ALHEKM_05105, ALHEKM_06310, ALHEKM_01140, ALHEKM_02180, ALHEKM_05610, ALHEKM_05611, ALHEKM_06312, ALHEKM_02179, ALHEKM_03795, ALHEKM_03796, ALHEKM_01645, ALHEKM_03798, ALHEKM_07116, ALHEKM_04084, ALHEKM_01576, ALHEKM_04853, ALHEKM_05240, ALHEKM_06595, ALHEKM_06801, ALHEKM_01926, ALHEKM_01583, ALHEKM_03132